Fatty acid biosynthesis in Homo sapiens
Subsystem of ecModel_batch (SysBioChalmers/EnzymeConstrained_humanModels), a genome-scale metabolic model of Homo sapiens. It holds 96 reactions and 13 genes.

1. (arm)
   H2O + palmitoyl-CoA → pmet_HMR_0709  (peroxisome)
   Genes: ACOT7 or PPT1 or PPT2 or EGFL8

2. (No1)
   pmet_HMR_0709 [peroxisome] + 0.0075075 prot_O00154 [extracellular] → CoA [peroxisome] + H+ [peroxisome] + palmitate [peroxisome]
   Genes: ACOT7

3. (No2)
   pmet_HMR_0709 [peroxisome] + 2.442e-05 prot_P50897 [extracellular] → CoA [peroxisome] + H+ [peroxisome] + palmitate [peroxisome]
   Genes: PPT1

4. (No3)
   pmet_HMR_0709 [peroxisome] + 1.6734e-05 prot_Q9UMR5 [extracellular] → CoA [peroxisome] + H+ [peroxisome] + palmitate [peroxisome]
   Genes: PPT2

5. (No1)
   dodecanoyl-[ACP] [cytosol] + H2O [cytosol] + 6.6138e-11 prot_P49327 [extracellular] → [ACP] [cytosol] + H+ [cytosol] + lauric acid [cytosol]
   Genes: FASN

6. (No1)
   [ACP] [cytosol] + acetyl-CoA [cytosol] + 0.00010288 prot_P49327 [extracellular] → acetyl-[ACP] [cytosol] + CoA [cytosol]
   Genes: FASN

7. Acyl-[Acyl-Carrier-Protein]:Malonyl-[Acyl-Carrier-Protein] C-Acyltransferase (Decarboxylating) Fatty Acid Biosynthesis (No1)
   acetyl-[ACP] [cytosol] + H+ [cytosol] + malonyl-[ACP] [cytosol] + 6.6138e-11 prot_P49327 [extracellular] → [ACP] [cytosol] + acetoacetyl-[ACP] [cytosol] + CO2 [cytosol]
   Genes: FASN

8. (arm)
   [ACP] + malonyl-CoA → pmet_HMR_2151  (cytosol)
   Genes: MCAT or FASN

9. (No1)
   pmet_HMR_2151 [cytosol] + 2.7778e-06 prot_Q8IVS2 [extracellular] → CoA [cytosol] + malonyl-[ACP] [cytosol]
   Genes: MCAT

10. Dodecanoyl-[Acyl-Carrier-Protein]:Malonyl-[Acyl-Carrier-Protein] C-Acyltransferase (Decarboxylating) Fatty Acid Biosynthesis (No1)
   dodecanoyl-[ACP] [cytosol] + H+ [cytosol] + malonyl-[ACP] [cytosol] + 6.6138e-11 prot_P49327 [extracellular] → [ACP] [cytosol] + 3-oxotetradecanoyl-[ACP] [cytosol] + CO2 [cytosol]
   Genes: FASN

11. Butyryl-[Acyl-Carrier Protein]:Malonyl-[Acyl-Carrier-Protein] C-Acyltransferase (Decarboxylating) Fatty Acid Biosynthesis (No1)
   butyryl-[ACP] [cytosol] + H+ [cytosol] + malonyl-[ACP] [cytosol] + 6.6138e-11 prot_P49327 [extracellular] → [ACP] [cytosol] + 3-oxohexanoyl-[ACP] [cytosol] + CO2 [cytosol]
   Genes: FASN

12. Hexanoyl-[Acyl-Carrier Protein]:Malonyl-[Acyl-Carrier-Protein] C-Acyltransferase (Decarboxylating) Fatty Acid Biosynthesis (No1)
   H+ [cytosol] + hexanoyl-[ACP] [cytosol] + malonyl-[ACP] [cytosol] + 6.6138e-11 prot_P49327 [extracellular] → [ACP] [cytosol] + 3-oxooctanoyl-[ACP] [cytosol] + CO2 [cytosol]
   Genes: FASN

13. Octanoyl-[Acyl-Carrier Protein]:Malonyl-[Acyl-Carrier-Protein] C-Acyltransferase (Decarboxylating) Fatty Acid Biosynthesis (No1)
   H+ [cytosol] + malonyl-[ACP] [cytosol] + octanoyl-[ACP] [cytosol] + 6.6138e-11 prot_P49327 [extracellular] → [ACP] [cytosol] + 3-oxodecanoyl-[ACP] [cytosol] + CO2 [cytosol]
   Genes: FASN

14. Decanoyl-[Acyl-Carrier Protein]:Malonyl-[Acyl-Carrier-Protein] C-Acyltransferase (Decarboxylating) Fatty Acid Biosynthesis (No1)
   decanoyl-[ACP] [cytosol] + H+ [cytosol] + malonyl-[ACP] [cytosol] + 6.6138e-11 prot_P49327 [extracellular] → [ACP] [cytosol] + 3-oxododecanoyl-[ACP] [cytosol] + CO2 [cytosol]
   Genes: FASN

15. Tetradecanoyl-[Acyl-Carrier Protein]:Malonyl-[Acyl-Carrier-Protein] C-Acyltransferase (Decarboxylating) Fatty Acid Biosynthesis (No1)
   H+ [cytosol] + malonyl-[ACP] [cytosol] + tetradecanoyl-[ACP] [cytosol] + 6.6138e-11 prot_P49327 [extracellular] → [ACP] [cytosol] + 3-oxohexadecanoyl-[ACP] [cytosol] + CO2 [cytosol]
   Genes: FASN

16. 3-Oxoacyl-Acp Synthase, Mitochondrial Polyunsaturated Fatty Acid Biosynthesis (No1)
   H+ [cytosol] + hexadecanoyl-[ACP] [cytosol] + malonyl-[ACP] [cytosol] + 5.0413e-07 prot_Q9NWU1 [extracellular] → [ACP] [cytosol] + CO2 [cytosol] + 3-Oxostearoyl-ACP [cytosol]
   Genes: OXSM

17. Fatty Acid Synthase Polyunsaturated Fatty Acid Biosynthesis (No1)
   H+ [cytosol] + NADPH [cytosol] + 3-Oxostearoyl-ACP [cytosol] + 8.0585e-07 prot_P49327 [extracellular] → NADP+ [cytosol] + 3-Hydroxystearoyl-ACP [cytosol]
   Genes: FASN

18. Fatty Acid Synthase Polyunsaturated Fatty Acid Biosynthesis (No1)
   3-Hydroxystearoyl-ACP [cytosol] + 6.6138e-11 prot_P49327 [extracellular] → H2O [cytosol] + (2E)-Octadecenoyl-ACP [cytosol]
   Genes: FASN

19. Fatty Acid Synthase Polyunsaturated Fatty Acid Biosynthesis (No1)
   H+ [cytosol] + NADPH [cytosol] + (2E)-Octadecenoyl-ACP [cytosol] + 8.0585e-07 prot_P49327 [extracellular] → NADP+ [cytosol] + Stearoyl-ACP [cytosol]
   Genes: FASN

20. (No2)
   0.00010288 prot_P49327 [extracellular] + pmet_HMR_2151 [cytosol] → CoA [cytosol] + malonyl-[ACP] [cytosol]
   Genes: FASN

21. (No1)
   H2O [cytosol] + tetradecanoyl-[ACP] [cytosol] + 6.6138e-11 prot_P49327 [extracellular] → [ACP] [cytosol] + H+ [cytosol] + myristic acid [cytosol]
   Genes: FASN

22. (No1)
   H2O [cytosol] + hexadecanoyl-[ACP] [cytosol] + 6.6138e-11 prot_P49327 [extracellular] → [ACP] [cytosol] + H+ [cytosol] + palmitate [cytosol]
   Genes: FASN

23. (No1)
   H2O [cytosol] + tridecanoyl-[ACP] [cytosol] + 6.6138e-11 prot_P49327 [extracellular] → [ACP] [cytosol] + tridecylic acid [cytosol]
   Genes: FASN

24. (No1)
   H2O [cytosol] + pentadecanoyl-[ACP] [cytosol] + 6.6138e-11 prot_P49327 [extracellular] → [ACP] [cytosol] + pentadecylic acid [cytosol]
   Genes: FASN

25. (No1)
   H2O [cytosol] + heptadecanoyl-[ACP] [cytosol] + 6.6138e-11 prot_P49327 [extracellular] → [ACP] [cytosol] + margaric acid [cytosol]
   Genes: FASN

26. Palmitoyl Coenzyme A Desaturase (N-C16:0CoA -> N-C16:1CoA) (No1)
   H+ [cytosol] + NADH [cytosol] + O2 [cytosol] + palmitoyl-CoA [cytosol] + 0.00079365 prot_O00767 [extracellular] → 2 H2O [cytosol] + NAD+ [cytosol] + palmitoleoyl-CoA [cytosol]
   Genes: SCD

27. RE3241C (arm)
   H+ + malonyl-CoA + palmitoleoyl-CoA → pmet_RE3241C  (cytosol)
   Genes: ELOVL5 or ELOVL6

28. RE3241C (No1)
   0.00010288 prot_Q9NYP7 [extracellular] + pmet_RE3241C [cytosol] → CO2 [cytosol] + CoA [cytosol] + 3-Oxo-Cis-9-Octadecenoyl Coenzyme A [cytosol]
   Genes: ELOVL5

29. RE3241C (No2)
   0.00010288 prot_Q9H5J4 [extracellular] + pmet_RE3241C [cytosol] → CO2 [cytosol] + CoA [cytosol] + 3-Oxo-Cis-9-Octadecenoyl Coenzyme A [cytosol]
   Genes: ELOVL6

30. Fatty Acyl Coenzyme A Desaturase (N-C18:2CoA -> N-C18:3CoA) (No1)
   H+ [cytosol] + linolenoyl-CoA [cytosol] + NADH [cytosol] + O2 [cytosol] + 0.0073409 prot_O95864 [extracellular] → (6Z,9Z,12Z,15Z)-octadecatetraenoyl-CoA [cytosol] + 2 H2O [cytosol] + NAD+ [cytosol]
   Genes: FADS2

31. Fatty-Acyl Coenzyme A Elongation (N-C20:4CoA) (arm)
   (6Z,9Z,12Z,15Z)-octadecatetraenoyl-CoA + 5 H+ + malonyl-CoA + 4 NADPH + O2 → pmet_FAEL184  (cytosol)
   Genes: ELOVL5 or ELOVL6

32. Fatty-Acyl Coenzyme A Elongation (N-C20:4CoA) (No1)
   0.00010288 prot_Q9NYP7 [extracellular] + pmet_FAEL184 [cytosol] → (8Z,11Z,14Z,17Z)-eicosatetraenoyl-CoA [cytosol] + CO2 [cytosol] + CoA [cytosol] + 3 H2O [cytosol] + 4 NADP+ [cytosol]
   Genes: ELOVL5

33. Fatty Acyl Coenzyme A Desaturase (N-C20:4CoA -> N-C20:5CoA) (No1)
   (8Z,11Z,14Z,17Z)-eicosatetraenoyl-CoA [cytosol] + H+ [cytosol] + NADH [cytosol] + O2 [cytosol] + 0.00079365 prot_O60427 [extracellular] → (5Z,8Z,11Z,14Z,17Z)-eicosapentaenoyl-CoA [cytosol] + 2 H2O [cytosol] + NAD+ [cytosol]
   Genes: FADS1

34. Fatty-Acyl Coenzyme A Elongation (N-C20:5CoA) (arm)
   (5Z,8Z,11Z,14Z,17Z)-eicosapentaenoyl-CoA + 5 H+ + malonyl-CoA + 4 NADPH + O2 → pmet_FAEL205  (cytosol)
   Genes: ELOVL5 or ELOVL6

35. Fatty-Acyl Coenzyme A Elongation (N-C20:5CoA) (No1)
   0.00010288 prot_Q9NYP7 [extracellular] + pmet_FAEL205 [cytosol] → (7Z,10Z,13Z,16Z,19Z)-docosapentaenoyl-CoA [cytosol] + CO2 [cytosol] + CoA [cytosol] + 3 H2O [cytosol] + 4 NADP+ [cytosol]
   Genes: ELOVL5

36. Fatty-Acyl Coenzyme A Elongation (N-C20:5CoA) (No2)
   0.00010288 prot_Q9H5J4 [extracellular] + pmet_FAEL205 [cytosol] → (7Z,10Z,13Z,16Z,19Z)-docosapentaenoyl-CoA [cytosol] + CO2 [cytosol] + CoA [cytosol] + 3 H2O [cytosol] + 4 NADP+ [cytosol]
   Genes: ELOVL6

37. Fatty-Acyl Coenzyme A Elongation (N-C20:4CoA) (No2)
   0.00010288 prot_Q9H5J4 [extracellular] + pmet_FAEL184 [cytosol] → (8Z,11Z,14Z,17Z)-eicosatetraenoyl-CoA [cytosol] + CO2 [cytosol] + CoA [cytosol] + 3 H2O [cytosol] + 4 NADP+ [cytosol]
   Genes: ELOVL6

38. Stearoyl Coenzyme A Desaturase (N-C18:0CoA -> N-C18:1CoA) (No1)
   H+ [cytosol] + NADH [cytosol] + O2 [cytosol] + stearoyl-CoA [cytosol] + 0.00079365 prot_O00767 [extracellular] → 2 H2O [cytosol] + NAD+ [cytosol] + oleoyl-CoA [cytosol]
   Genes: SCD

39. Fatty Acyl Coenzyme A Desaturase (N-C18:1CoA -> N-C18:2CoA) (No1)
   H+ [cytosol] + NADH [cytosol] + O2 [cytosol] + oleoyl-CoA [cytosol] + 0.0073409 prot_O95864 [extracellular] → (6Z,9Z)-octadecadienoyl-CoA [cytosol] + 2 H2O [cytosol] + NAD+ [cytosol]
   Genes: FADS2

40. Stearoyl Coenzyme A Desaturase (N-C18:0CoA -> N-C18:1CoA) (No1)
   H+ [cytosol] + NADH [cytosol] + O2 [cytosol] + stearoyl-CoA [cytosol] + 0.00079365 prot_O00767 [extracellular] → 2 H2O [cytosol] + NAD+ [cytosol] + 11-Octadecenoyl Coenzyme A [cytosol]
   Genes: SCD

41. Fatty Acyl Coenzyme A Desaturase (N-C18:1CoA -> N-C18:2CoA) (No1)
   H+ [cytosol] + NADH [cytosol] + O2 [cytosol] + 11-Octadecenoyl Coenzyme A [cytosol] + 0.0073409 prot_O95864 [extracellular] → (6Z,9Z)-octadecadienoyl-CoA [cytosol] + 2 H2O [cytosol] + NAD+ [cytosol]
   Genes: FADS2

42. Stearoyl Coenzyme A Desaturase (N-C18:0CoA -> N-C18:1CoA) (No1)
   H+ [cytosol] + NADH [cytosol] + O2 [cytosol] + stearoyl-CoA [cytosol] + 0.00079365 prot_O00767 [extracellular] → (2E)-octadecenoyl-CoA [cytosol] + 2 H2O [cytosol] + NAD+ [cytosol]
   Genes: SCD

43. Fatty Acyl Coenzyme A Desaturase (N-C18:1CoA -> N-C18:2CoA) (No1)
   (2E)-octadecenoyl-CoA [cytosol] + H+ [cytosol] + NADH [cytosol] + O2 [cytosol] + 0.0073409 prot_O95864 [extracellular] → (6Z,9Z)-octadecadienoyl-CoA [cytosol] + 2 H2O [cytosol] + NAD+ [cytosol]
   Genes: FADS2

44. Fatty Acyl Coenzyme A Desaturase (N-C18:2CoA -> N-C18:3CoA) (arm)
   H+ + linoleoyl-CoA + NADH + O2 → pmet_DESAT18_9  (cytosol)
   Genes: FADS2 or FADS1

45. Fatty Acyl Coenzyme A Desaturase (N-C18:2CoA -> N-C18:3CoA) (No1)
   0.0073409 prot_O95864 [extracellular] + pmet_DESAT18_9 [cytosol] → gamma-linolenoyl-CoA [cytosol] + 2 H2O [cytosol] + NAD+ [cytosol]
   Genes: FADS2

46. Fatty-Acyl Coenzyme A Elongation (N-C18:3CoA) (arm)
   gamma-linolenoyl-CoA + 5 H+ + malonyl-CoA + 4 NADPH + O2 → pmet_FAEL183  (cytosol)
   Genes: ELOVL5 or ELOVL6

47. Fatty-Acyl Coenzyme A Elongation (N-C18:3CoA) (No1)
   0.00010288 prot_Q9NYP7 [extracellular] + pmet_FAEL183 [cytosol] → CO2 [cytosol] + CoA [cytosol] + dihomo-gamma-linolenoyl-CoA [cytosol] + 3 H2O [cytosol] + 4 NADP+ [cytosol]
   Genes: ELOVL5

48. Fatty Acyl Coenzyme A Desaturase (N-C20:3CoA -> N-C20:4CoA) (No1)
   dihomo-gamma-linolenoyl-CoA [cytosol] + H+ [cytosol] + NADH [cytosol] + O2 [cytosol] + 0.00079365 prot_O60427 [extracellular] → arachidonyl-CoA [cytosol] + 2 H2O [cytosol] + NAD+ [cytosol]
   Genes: FADS1

49. Fatty-Acyl Coenzyme A Elongation (N-C20:4CoA) (arm)
   arachidonyl-CoA + 5 H+ + malonyl-CoA + 4 NADPH + O2 → pmet_FAEL204  (cytosol)
   Genes: ELOVL5 or ELOVL6

50. Fatty-Acyl Coenzyme A Elongation (N-C20:4CoA) (No1)
   0.00010288 prot_Q9NYP7 [extracellular] + pmet_FAEL204 [cytosol] → (7Z,10Z,13Z,16Z)-docosatetraenoyl-CoA [cytosol] + CO2 [cytosol] + CoA [cytosol] + 3 H2O [cytosol] + 4 NADP+ [cytosol]
   Genes: ELOVL5

51. Fatty-Acyl Coenzyme A Elongation (N-C20:4CoA) (No2)
   0.00010288 prot_Q9H5J4 [extracellular] + pmet_FAEL204 [cytosol] → (7Z,10Z,13Z,16Z)-docosatetraenoyl-CoA [cytosol] + CO2 [cytosol] + CoA [cytosol] + 3 H2O [cytosol] + 4 NADP+ [cytosol]
   Genes: ELOVL6

52. Fatty-Acyl Coenzyme A Elongation (N-C18:3CoA) (No2)
   0.00010288 prot_Q9H5J4 [extracellular] + pmet_FAEL183 [cytosol] → CO2 [cytosol] + CoA [cytosol] + dihomo-gamma-linolenoyl-CoA [cytosol] + 3 H2O [cytosol] + 4 NADP+ [cytosol]
   Genes: ELOVL6

53. Fatty Acyl Coenzyme A Desaturase (N-C18:2CoA -> N-C18:3CoA) (No2)
   0.00079365 prot_O60427 [extracellular] + pmet_DESAT18_9 [cytosol] → gamma-linolenoyl-CoA [cytosol] + 2 H2O [cytosol] + NAD+ [cytosol]
   Genes: FADS1

54. Fatty Acyl Coenzyme A Synthase (N-C8:0CoA), Lumped Reaction (No1)
   acetyl-CoA [cytosol] + 9 H+ [cytosol] + 3 malonyl-CoA [cytosol] + 6 NADPH [cytosol] + 0.00010288 prot_P49327 [extracellular] → 3 CO2 [cytosol] + 3 CoA [cytosol] + 3 H2O [cytosol] + 6 NADP+ [cytosol] + octanoyl-CoA [cytosol]
   Genes: FASN

55. (3R)-3-Hydroxytetradecanoyl-[Acyl-Carrier-Protein]:NADP+ Oxidoreductase Fatty Acid Biosynthesis (No1)
   HMA [cytosol] + NADP+ [cytosol] + 6.6138e-11 prot_P49327 [extracellular] → 3-oxotetradecanoyl-[ACP] [cytosol] + NADPH [cytosol]
   Genes: FASN

56. RE3241R (arm)
   H+ + malonyl-CoA + palmitoleoyl-CoA → pmet_RE3241R  (endoplasmic reticulum)
   Genes: ELOVL5 or ELOVL1 or ELOVL6

57. RE3241R (No1)
   0.00010288 prot_Q9NYP7 [extracellular] + pmet_RE3241R [endoplasmic reticulum] → CO2 [endoplasmic reticulum] + CoA [endoplasmic reticulum] + 3-Oxo-Cis-9-Octadecenoyl Coenzyme A [endoplasmic reticulum]
   Genes: ELOVL5

58. RE3242R (No1)
   H+ [endoplasmic reticulum] + NADPH [endoplasmic reticulum] + 3-Oxo-Cis-9-Octadecenoyl Coenzyme A [endoplasmic reticulum] + 3.8052e-06 prot_Q9BW60 [extracellular] → NADP+ [endoplasmic reticulum] + 3(S)-Hydroxy-Cis-9-Octadecenoyl Coenzyme A [endoplasmic reticulum]
   Genes: ELOVL1

59. RE3243R (No1)
   3(S)-Hydroxy-Cis-9-Octadecenoyl Coenzyme A [endoplasmic reticulum] + 1.4172e-07 prot_Q9BW60 [extracellular] → H2O [endoplasmic reticulum] + Trans,Cis-2,9-Octadecadienoyl Coenzyme A [endoplasmic reticulum]
   Genes: ELOVL1

60. RE3244R (No1)
   H+ [endoplasmic reticulum] + NADPH [endoplasmic reticulum] + Trans,Cis-2,9-Octadecadienoyl Coenzyme A [endoplasmic reticulum] + 3.8052e-06 prot_Q9BW60 [extracellular] → NADP+ [endoplasmic reticulum] + oleoyl-CoA [endoplasmic reticulum]
   Genes: ELOVL1

61. RE3224R (arm)
   H+ + malonyl-CoA + oleoyl-CoA → pmet_RE3224R  (endoplasmic reticulum)
   Genes: ELOVL5 or ELOVL1 or ELOVL6

62. RE3224R (No1)
   0.00010288 prot_Q9NYP7 [extracellular] + pmet_RE3224R [endoplasmic reticulum] → CO2 [endoplasmic reticulum] + CoA [endoplasmic reticulum] + 3-oxo-11-cis-eicosenoyl-CoA [endoplasmic reticulum]
   Genes: ELOVL5

63. RE3227R (No1)
   H+ [endoplasmic reticulum] + NADPH [endoplasmic reticulum] + 3-oxo-11-cis-eicosenoyl-CoA [endoplasmic reticulum] + 3.8052e-06 prot_Q9BW60 [extracellular] → NADP+ [endoplasmic reticulum] + 3(S)-hydroxy-11-cis-eicosenoyl-CoA [endoplasmic reticulum]
   Genes: ELOVL1

64. RE3228R (No1)
   3(S)-hydroxy-11-cis-eicosenoyl-CoA [endoplasmic reticulum] + 1.4172e-07 prot_Q9BW60 [extracellular] → H2O [endoplasmic reticulum] + trans,cis-2,11-eicosadienoyl-CoA [endoplasmic reticulum]
   Genes: ELOVL1

65. RE3229R (No1)
   H+ [endoplasmic reticulum] + NADPH [endoplasmic reticulum] + trans,cis-2,11-eicosadienoyl-CoA [endoplasmic reticulum] + 3.8052e-06 prot_Q9BW60 [extracellular] → (11Z)-eicosenoyl-CoA [endoplasmic reticulum] + NADP+ [endoplasmic reticulum]
   Genes: ELOVL1

66. RE3225R (arm)
   (11Z)-eicosenoyl-CoA + H+ + malonyl-CoA → pmet_RE3225R  (endoplasmic reticulum)
   Genes: ELOVL5 or ELOVL1 or ELOVL6

67. RE3225R (No1)
   0.00010288 prot_Q9NYP7 [extracellular] + pmet_RE3225R [endoplasmic reticulum] → CO2 [endoplasmic reticulum] + CoA [endoplasmic reticulum] + 3-oxo-13cis-docosenoyl-CoA [endoplasmic reticulum]
   Genes: ELOVL5

68. RE3230R (No1)
   H+ [endoplasmic reticulum] + NADPH [endoplasmic reticulum] + 3-oxo-13cis-docosenoyl-CoA [endoplasmic reticulum] + 3.8052e-06 prot_Q9BW60 [extracellular] → NADP+ [endoplasmic reticulum] + 3(S)-hydroxy-13-cis-docosenoyl-CoA [endoplasmic reticulum]
   Genes: ELOVL1

69. RE3231R (No1)
   3(S)-hydroxy-13-cis-docosenoyl-CoA [endoplasmic reticulum] + 1.4172e-07 prot_Q9BW60 [extracellular] → H2O [endoplasmic reticulum] + trans,cis-2,13-docosadienoyl-CoA [endoplasmic reticulum]
   Genes: ELOVL1

70. RE3232R (No1)
   H+ [endoplasmic reticulum] + NADPH [endoplasmic reticulum] + trans,cis-2,13-docosadienoyl-CoA [endoplasmic reticulum] + 3.8052e-06 prot_Q9BW60 [extracellular] → (13Z)-docosenoyl-CoA [endoplasmic reticulum] + NADP+ [endoplasmic reticulum]
   Genes: ELOVL1

71. RE3226R (arm)
   (13Z)-docosenoyl-CoA + H+ + malonyl-CoA → pmet_RE3226R  (endoplasmic reticulum)
   Genes: ELOVL5 or ELOVL1 or ELOVL6

72. RE3226R (No1)
   0.00010288 prot_Q9NYP7 [extracellular] + pmet_RE3226R [endoplasmic reticulum] → CO2 [endoplasmic reticulum] + CoA [endoplasmic reticulum] + 3-oxo-cis-15-tetracosaenoyl-CoA [endoplasmic reticulum]
   Genes: ELOVL5

73. RE3234R (No1)
   H+ [endoplasmic reticulum] + NADPH [endoplasmic reticulum] + 3-oxo-cis-15-tetracosaenoyl-CoA [endoplasmic reticulum] + 3.8052e-06 prot_Q9BW60 [extracellular] → NADP+ [endoplasmic reticulum] + 3(S)-hydroxy-cis-15-tetracosaenoyl-CoA [endoplasmic reticulum]
   Genes: ELOVL1

74. RE3235R (No1)
   3(S)-hydroxy-cis-15-tetracosaenoyl-CoA [endoplasmic reticulum] + 1.4172e-07 prot_Q9BW60 [extracellular] → H2O [endoplasmic reticulum] + trans,cis-2,15-tetracosadienoyl-CoA [endoplasmic reticulum]
   Genes: ELOVL1

75. RE3236R (No1)
   H+ [endoplasmic reticulum] + NADPH [endoplasmic reticulum] + trans,cis-2,15-tetracosadienoyl-CoA [endoplasmic reticulum] + 3.8052e-06 prot_Q9BW60 [extracellular] → (15Z)-tetracosenoyl-CoA [endoplasmic reticulum] + NADP+ [endoplasmic reticulum]
   Genes: ELOVL1

76. RE3236R (reversible) (No1)
   (15Z)-tetracosenoyl-CoA [endoplasmic reticulum] + NADP+ [endoplasmic reticulum] + 1.4172e-07 prot_Q9BW60 [extracellular] → H+ [endoplasmic reticulum] + NADPH [endoplasmic reticulum] + trans,cis-2,15-tetracosadienoyl-CoA [endoplasmic reticulum]
   Genes: ELOVL1

77. RE3235R (reversible) (No1)
   H2O [endoplasmic reticulum] + trans,cis-2,15-tetracosadienoyl-CoA [endoplasmic reticulum] + 1.4172e-07 prot_Q9BW60 [extracellular] → 3(S)-hydroxy-cis-15-tetracosaenoyl-CoA [endoplasmic reticulum]
   Genes: ELOVL1

78. RE3234R (reversible) (No1)
   NADP+ [endoplasmic reticulum] + 3(S)-hydroxy-cis-15-tetracosaenoyl-CoA [endoplasmic reticulum] + 1.4172e-07 prot_Q9BW60 [extracellular] → H+ [endoplasmic reticulum] + NADPH [endoplasmic reticulum] + 3-oxo-cis-15-tetracosaenoyl-CoA [endoplasmic reticulum]
   Genes: ELOVL1

79. RE3226R (No2)
   0.00010288 prot_Q9BW60 [extracellular] + pmet_RE3226R [endoplasmic reticulum] → CO2 [endoplasmic reticulum] + CoA [endoplasmic reticulum] + 3-oxo-cis-15-tetracosaenoyl-CoA [endoplasmic reticulum]
   Genes: ELOVL1

80. RE3226R (No3)
   0.00010288 prot_Q9H5J4 [extracellular] + pmet_RE3226R [endoplasmic reticulum] → CO2 [endoplasmic reticulum] + CoA [endoplasmic reticulum] + 3-oxo-cis-15-tetracosaenoyl-CoA [endoplasmic reticulum]
   Genes: ELOVL6

81. RE3232R (reversible) (No1)
   (13Z)-docosenoyl-CoA [endoplasmic reticulum] + NADP+ [endoplasmic reticulum] + 1.4172e-07 prot_Q9BW60 [extracellular] → H+ [endoplasmic reticulum] + NADPH [endoplasmic reticulum] + trans,cis-2,13-docosadienoyl-CoA [endoplasmic reticulum]
   Genes: ELOVL1

82. RE3231R (reversible) (No1)
   H2O [endoplasmic reticulum] + trans,cis-2,13-docosadienoyl-CoA [endoplasmic reticulum] + 1.4172e-07 prot_Q9BW60 [extracellular] → 3(S)-hydroxy-13-cis-docosenoyl-CoA [endoplasmic reticulum]
   Genes: ELOVL1

83. RE3230R (reversible) (No1)
   NADP+ [endoplasmic reticulum] + 3(S)-hydroxy-13-cis-docosenoyl-CoA [endoplasmic reticulum] + 1.4172e-07 prot_Q9BW60 [extracellular] → H+ [endoplasmic reticulum] + NADPH [endoplasmic reticulum] + 3-oxo-13cis-docosenoyl-CoA [endoplasmic reticulum]
   Genes: ELOVL1

84. RE3225R (No2)
   0.00010288 prot_Q9BW60 [extracellular] + pmet_RE3225R [endoplasmic reticulum] → CO2 [endoplasmic reticulum] + CoA [endoplasmic reticulum] + 3-oxo-13cis-docosenoyl-CoA [endoplasmic reticulum]
   Genes: ELOVL1

85. RE3225R (No3)
   0.00010288 prot_Q9H5J4 [extracellular] + pmet_RE3225R [endoplasmic reticulum] → CO2 [endoplasmic reticulum] + CoA [endoplasmic reticulum] + 3-oxo-13cis-docosenoyl-CoA [endoplasmic reticulum]
   Genes: ELOVL6

86. RE3229R (reversible) (No1)
   (11Z)-eicosenoyl-CoA [endoplasmic reticulum] + NADP+ [endoplasmic reticulum] + 1.4172e-07 prot_Q9BW60 [extracellular] → H+ [endoplasmic reticulum] + NADPH [endoplasmic reticulum] + trans,cis-2,11-eicosadienoyl-CoA [endoplasmic reticulum]
   Genes: ELOVL1

87. RE3228R (reversible) (No1)
   H2O [endoplasmic reticulum] + trans,cis-2,11-eicosadienoyl-CoA [endoplasmic reticulum] + 1.4172e-07 prot_Q9BW60 [extracellular] → 3(S)-hydroxy-11-cis-eicosenoyl-CoA [endoplasmic reticulum]
   Genes: ELOVL1

88. RE3227R (reversible) (No1)
   NADP+ [endoplasmic reticulum] + 3(S)-hydroxy-11-cis-eicosenoyl-CoA [endoplasmic reticulum] + 1.4172e-07 prot_Q9BW60 [extracellular] → H+ [endoplasmic reticulum] + NADPH [endoplasmic reticulum] + 3-oxo-11-cis-eicosenoyl-CoA [endoplasmic reticulum]
   Genes: ELOVL1

89. RE3224R (No2)
   0.00010288 prot_Q9BW60 [extracellular] + pmet_RE3224R [endoplasmic reticulum] → CO2 [endoplasmic reticulum] + CoA [endoplasmic reticulum] + 3-oxo-11-cis-eicosenoyl-CoA [endoplasmic reticulum]
   Genes: ELOVL1

90. RE3224R (No3)
   0.00010288 prot_Q9H5J4 [extracellular] + pmet_RE3224R [endoplasmic reticulum] → CO2 [endoplasmic reticulum] + CoA [endoplasmic reticulum] + 3-oxo-11-cis-eicosenoyl-CoA [endoplasmic reticulum]
   Genes: ELOVL6

91. RE3244R (reversible) (No1)
   NADP+ [endoplasmic reticulum] + oleoyl-CoA [endoplasmic reticulum] + 0.0037037 prot_Q9BW60 [extracellular] → H+ [endoplasmic reticulum] + NADPH [endoplasmic reticulum] + Trans,Cis-2,9-Octadecadienoyl Coenzyme A [endoplasmic reticulum]
   Genes: ELOVL1

92. RE3243R (reversible) (No1)
   H2O [endoplasmic reticulum] + Trans,Cis-2,9-Octadecadienoyl Coenzyme A [endoplasmic reticulum] + 1.4172e-07 prot_Q9BW60 [extracellular] → 3(S)-Hydroxy-Cis-9-Octadecenoyl Coenzyme A [endoplasmic reticulum]
   Genes: ELOVL1

93. RE3242R (reversible) (No1)
   NADP+ [endoplasmic reticulum] + 3(S)-Hydroxy-Cis-9-Octadecenoyl Coenzyme A [endoplasmic reticulum] + 1.4172e-07 prot_Q9BW60 [extracellular] → H+ [endoplasmic reticulum] + NADPH [endoplasmic reticulum] + 3-Oxo-Cis-9-Octadecenoyl Coenzyme A [endoplasmic reticulum]
   Genes: ELOVL1

94. RE3241R (No2)
   0.00010288 prot_Q9BW60 [extracellular] + pmet_RE3241R [endoplasmic reticulum] → CO2 [endoplasmic reticulum] + CoA [endoplasmic reticulum] + 3-Oxo-Cis-9-Octadecenoyl Coenzyme A [endoplasmic reticulum]
   Genes: ELOVL1

95. RE3241R (No3)
   0.00010288 prot_Q9H5J4 [extracellular] + pmet_RE3241R [endoplasmic reticulum] → CO2 [endoplasmic reticulum] + CoA [endoplasmic reticulum] + 3-Oxo-Cis-9-Octadecenoyl Coenzyme A [endoplasmic reticulum]
   Genes: ELOVL6

96. Desaturation of Myristic Acid to 9-Tetradecenoic Acid (No1)
   H+ [cytosol] + myristoyl-CoA [cytosol] + NADH [cytosol] + O2 [cytosol] + 0.0073409 prot_O95864 [extracellular] → 2 H2O [cytosol] + NAD+ [cytosol] + Tetradecenoyl Coenzyme A (N-C14:1) [cytosol]
   Genes: FADS2